De Novo Triacylglycerol Biosynthesis TG(22:0/i-13:0/a-13:0) (PW163138)

Organism: Bos taurus
Category: Metabolic
Propagated by homology from PW037422

Description:
A triglyceride (TG, triacylglycerol, TAG, or triacylglyceride) is an ester derived from glycerol and three fatty acids. Triglycerides are the main constituents of body fat in humans and other animals, as well as vegetable fat. They are also present in the blood to enable the bidirectional transference of adipose fat and blood glucose from the liver, and are a major component of human skin oils. (Wikipedia) De novo biosynthesis of triglycerides is also known as the phosphatidic acid pathway, and it is mainly associated with the liver and adipose tissue. All membrane-localized enzymes are coloured dark green in the image. First, dihydroxyacetone phosphate (or glycerone phosphate) from glycolysis is used by the cytosolic enzyme glycerol-3-phosphate dehydrogenase [NAD(+)] to synthesize sn-glycerol 3-phosphate. Second, the mitochondrial outer membrane enzyme glycerol-3-phosphate acyltransferase esterifies an acyl-group to the sn-1 position of sn-glycerol 3-phosphate to form 1-acyl-sn-glycerol 3-phosphate (lysophosphatidic acid or LPA). The next three steps are localized to the endoplasmic reticulum membrane. The enzyme 1-acyl-sn-glycerol-3-phosphate acyltransferase converts LPA into phosphatidic acid (1,2-diacyl-sn-glycerol 3-phosphate) by esterifying an acyl-group to the sn-2 position of the glycerol backbone. Next, magnesium-dependent phosphatidate phosphatase catalyzes the conversion of phosphatidic acid into diacylglycerol. Last, the enzyme diacylglycerol O-acyltransferase synthesizes triacylglycerol from diacylglycerol and a fatty acyl-CoA.

Reactions among these elements:
1. Dihydroxyacetone phosphate + NADH => Glycerol 3-phosphate + NAD; catalyst: Glycerol-3-phosphate dehydrogenase [NAD(+)], cytoplasmic (GPD1)
2. Docosanoyl-CoA + Glycerol 3-phosphate => Coenzyme A + LysoPA(22:0/0:0); catalyst: Glycerol-3-phosphate acyltransferase (GNPAT)
3. LysoPA(22:0/0:0) + Isotridecanoyl-CoA => Coenzyme A + PA(22:0/i-13:0); catalyst: 1-Acyl-sn-glycerol-3-phosphate acyltransferase (AGPAT1)
4. PA(22:0/i-13:0) + Water => DG(22:0/i-13:0/0:0) + Phosphate; catalyst: Phosphatidate phosphatase
5. DG(22:0/i-13:0/0:0) + Anteisotridecanoyl-CoA => TG(22:0/i-13:0/a-13:0) + Coenzyme A; catalyst: Diacylglycerol O-acyltransferase

Proteins:
Glycerol-3-phosphate dehydrogenase [NAD(+)], cytoplasmic (GPD1, Q5EA88)

Metabolites:
Anteisotridecanoyl-CoA; Coenzyme A; DG(22:0/i-13:0/0:0); Dihydroxyacetone phosphate; Docosanoyl-CoA; Glycerol 3-phosphate; Hydrogen Ion; Isotridecanoyl-CoA; LysoPA(22:0/0:0); NAD; NADH; PA(22:0/i-13:0); Phosphate; TG(22:0/i-13:0/a-13:0); Water